Inositol phosphate metabolism in Lacticaseibacillus paracasei subsp. paracasei ATCC 25302 = DSM 5622 = JCM 8130
Subsystem of Lactobacillus paracasei subsp. paracasei DSM 5622 (Tjmoutinho/Lactobacillus), a genome-scale metabolic model of Lacticaseibacillus paracasei subsp. paracasei ATCC 25302 = DSM 5622 = JCM 8130. It holds 3 reactions and 3 genes.
The model file names no subsystems; reactions are grouped by the subsystem or pathway that their identifiers have in BiGG, VMH, KEGG or MetaCyc, so a group may be only a fragment of its pathway.

- H2O + Inositol 1-phosphate → Phosphate + L-Inositol in the cytosol. 1D-myo-Inositol 1-phosphate phosphohydrolase (EC 3.1.3.25), encoded by 1423829_._3_._peg_._2412.
- ATP + Inositol 1,3,4,6-tetrakisphosphate ⇌ ADP + Inositol 1,3,4,5,6-pentakisphosphate in the cytosol. ATP:1D-myo-inositol-1,3,4,6-tetrakisphosphate 5-phosphotransferase (EC 2.7.1.140), encoded by 1423829_._3_._peg_._1106 or 1423829_._3_._peg_._596.
- H2O + Inositol 4-phosphate → Phosphate + L-Inositol in the cytosol. 1D-myo-Inositol 4-phosphate phosphohydrolase (EC 3.1.3.25), encoded by 1423829_._3_._peg_._2412.

Genes: 1423829_._3_._peg_._2412, 1423829_._3_._peg_._1106, 1423829_._3_._peg_._596